One subsystem of tarmodcandida (hongzhonglu/AlphaGEM), a genome-scale metabolic model of Saccharomyces cerevisiae S288C: 83 reactions and 9 genes.

1. 3-dehydrosphinganine reductase, EC 1.1.1.102
   3-ketosphinganine + H+ + NADPH -> NADP(+) + sphinganine  (er)
   Genes: Q59RQ2
   Evidence: PMID 18296751, 9804843
   Note: model.S(602,36) curated (PR #222)

2. dihydroceramidase, EC 3.5.1.-
   lignoceric acid + sphinganine <-> ceramide-1 (C24) + H2O  (er)
   Genes: Q5A0Z2
   Evidence: PMID 10900202, 18296751
   Note: model.S(611,297) curated (PR #222)

3. ceramide-1 hydroxylase (24C), EC 1.-.-.-
   ceramide-1 (C24) + H+ + NADPH + oxygen -> ceramide-2 (C24) + H2O + NADP(+)  (er)
   Genes: Q5A0J3
   Evidence: PMID 18296751, 9368039

4. ceramide-3 synthase (24C), EC 1.-.-.-
   ceramide-2 (C24) + H+ + NADPH + oxygen -> ceramide-3 (C24) + H2O + NADP(+)  (er)
   Genes: Q5A668
   Evidence: PMID 18296751, 9368039

5. ceramide-4 synthase (24C), EC 1.-.-.-
   ceramide-3 (C24) + H+ + NADPH + oxygen -> ceramide-4 (C24) + H2O + NADP(+)  (er)
   Genes: Q5A668
   Evidence: PMID 18296751, 9368039

6. dihydroceramidase, EC 3.5.1.-
   ceramide-2 (C24) + H2O -> lignoceric acid + phytosphingosine  (er)
   Genes: Q5A0Z2
   Evidence: PMID 10900202, 18296751
   Note: model.S(611,299) curated (PR #222)

7. phytoceramidase, EC 3.5.1.-
   lignoceric acid + phytosphingosine -> ceramide-2 (C24) + H2O  (er)
   Genes: Q5A0Z2
   Evidence: PMID 10702247, 18296751
   Note: model.S(611,708) curated (PR #222)

8. sphingolipid long chain base kinase (phytosphingosine), EC 2.7.1.91
   ATP + phytosphingosine -> ADP + H+ + phytosphingosine 1-phosphate  (er)
   Genes: Q5A3L3
   Evidence: PMID 18296751, 9677363

9. Phytosphingosine phosphate lyase, EC 4.1.2.27
   phytosphingosine 1-phosphate -> 2-hydroxyhexadecanal + O-phosphoethanolamine  (er)
   Genes: A0A1D8PJQ9
   Evidence: PMID 18296751, 9334171

10. sphingoid base-phosphate phosphatase (phytosphingosine 1-phosphate), EC 3.1.3.-
   H2O + phytosphingosine 1-phosphate -> phosphate + phytosphingosine  (er)
   Genes: Q5A905
   Evidence: PMID 18296751, 9353337, 9419344

11. ceramide-1 hydroxylase (24C), EC 1.-.-.-
   ceramide-1 (C24) + H+ + NADPH + oxygen -> ceramide-2' (C24) + H2O + NADP(+)  (er)
   Genes: Q5A668
   Evidence: PMID 18296751, 9368039

12. dihydroceramidase, EC 3.5.1.-
   cerotic acid + sphinganine <-> ceramide-1 (C26) + H2O  (er)
   Genes: Q5A0Z2
   Evidence: PMID 10900202, 18296751
   Note: model.S(611,298) curated (PR #222)

13. ceramide-1 hydroxylase (26C), EC 1.-.-.-
   ceramide-1 (C26) + H+ + NADPH + oxygen -> ceramide-2 (C26) + H2O + NADP(+)  (er)
   Genes: Q5A0J3
   Evidence: PMID 18296751, 9368039

14. ceramide-3 synthase (26C), EC 1.-.-.-
   ceramide-2 (C26) + H+ + NADPH + oxygen -> ceramide-3 (C26) + H2O + NADP(+)  (er)
   Genes: Q5A668
   Evidence: PMID 18296751, 9368039

15. ceramide-4 synthase (26C), EC 1.-.-.-
   ceramide-3 (C26) + H+ + NADPH + oxygen -> ceramide-4 (C26) + H2O + NADP(+)  (er)
   Genes: Q5A668
   Evidence: PMID 18296751, 9368039

16. dihydroceramidase, EC 3.5.1.-
   ceramide-2 (C26) + H2O -> cerotic acid + phytosphingosine  (er)
   Genes: Q5A0Z2
   Evidence: PMID 10900202, 18296751
   Note: model.S(611,300) curated (PR #222)

17. ceramide-1 hydroxylase (26C), EC 1.-.-.-
   ceramide-1 (C26) + H+ + NADPH + oxygen -> ceramide-2' (C26) + H2O + NADP(+)  (er)
   Genes: Q5A668
   Evidence: PMID 18296751, 9368039

18. phytosphingosine synthesis, EC 1.-.-.-
   H+ + NADPH + oxygen + sphinganine -> H2O + NADP(+) + phytosphingosine  (er)
   Genes: Q5A0J3
   Evidence: PMID 18296751, 9368039
   Note: MetaNetX ID curated (PR #220) | alternative MetaNetX ID MNXR110321 (PR #220)

19. sphingolipid long chain base kinase (sphinganine), EC 2.7.1.91
   ATP + sphinganine -> ADP + H+ + sphinganine 1-phosphate  (er)
   Genes: Q5A3L3
   Evidence: PMID 18296751, 9677363

20. sphinganine phosphate lyase, EC 4.1.2.27
   sphinganine 1-phosphate -> hexadecanal + O-phosphoethanolamine  (er)
   Genes: A0A1D8PJQ9
   Evidence: PMID 18296751, 9334171

21. sphingoid base-phosphate phosphatase (sphinganine 1-phosphatase), EC 3.1.3.-
   H2O + sphinganine 1-phosphate -> phosphate + sphinganine  (er)
   Genes: Q5A905
   Evidence: PMID 18296751, 9353337, 9419344

22. IPS phospholipase C, EC 3.1.4.-
   H2O + mannosylinositol phosphorylceramide A (C24) -> ceramide-1 (C24) + mannose-1D-myo-inositol 1-phosphate  (er)
   Genes: A0A1D8PT33
   Evidence: PMID 11006294, 18296751

23. IPS phospholipase C, EC 3.1.4.-
   H2O + mannosylinositol phosphorylceramide A (C26) -> ceramide-1 (C26) + mannose-1D-myo-inositol 1-phosphate  (er)
   Genes: A0A1D8PT33
   Evidence: PMID 11006294, 18296751

24. IPS phospholipase C, EC 3.1.4.-
   H2O + mannosylinositol phosphorylceramide B' (C24) -> ceramide-2' (C24) + mannose-1D-myo-inositol 1-phosphate  (er)
   Genes: A0A1D8PT33
   Evidence: PMID 11006294, 18296751

25. IPS phospholipase C, EC 3.1.4.-
   H2O + mannosylinositol phosphorylceramide B' (C26) -> ceramide-2' (C26) + mannose-1D-myo-inositol 1-phosphate  (er)
   Genes: A0A1D8PT33
   Evidence: PMID 11006294, 18296751

26. IPS phospholipase C, EC 3.1.4.-
   H2O + mannosylinositol phosphorylceramide B (C24) -> ceramide-2 (C24) + mannose-1D-myo-inositol 1-phosphate  (er)
   Genes: A0A1D8PT33
   Evidence: PMID 11006294, 18296751

27. IPS phospholipase C, EC 3.1.4.-
   H2O + mannosylinositol phosphorylceramide B (C26) -> ceramide-2 (C26) + mannose-1D-myo-inositol 1-phosphate  (er)
   Genes: A0A1D8PT33
   Evidence: PMID 11006294, 18296751

28. IPS phospholipase C, EC 3.1.4.-
   H2O + mannosylinositol phosphorylceramide C (C24) -> ceramide-3 (C24) + mannose-1D-myo-inositol 1-phosphate  (er)
   Genes: A0A1D8PT33
   Evidence: PMID 11006294, 18296751

29. IPS phospholipase C, EC 3.1.4.-
   H2O + mannosylinositol phosphorylceramide C (C26) -> ceramide-3 (C26) + mannose-1D-myo-inositol 1-phosphate  (er)
   Genes: A0A1D8PT33
   Evidence: PMID 11006294, 18296751

30. IPS phospholipase C, EC 3.1.4.-
   H2O + mannosylinositol phosphorylceramide D (C24) -> ceramide-4 (C24) + mannose-1D-myo-inositol 1-phosphate  (er)
   Genes: A0A1D8PT33
   Evidence: PMID 11006294, 18296751

31. IPS phospholipase C, EC 3.1.4.-
   H2O + mannosylinositol phosphorylceramide D (C26) -> ceramide-4 (C26) + mannose-1D-myo-inositol 1-phosphate  (er)
   Genes: A0A1D8PT33
   Evidence: PMID 11006294, 18296751

32. IPS phospholipase C, EC 3.1.4.-
   H2O + inositol phosphomannosylinositol phosphoceramide A (C24) -> ceramide-1 (C24) + mannose-(1D-myo-inositol 1-phosphate)2  (er)
   Genes: A0A1D8PT33
   Evidence: PMID 11006294, 18296751

33. IPS phospholipase C, EC 3.1.4.-
   H2O + inositol phosphomannosylinositol phosphoceramide A (C26) -> ceramide-1 (C26) + mannose-(1D-myo-inositol 1-phosphate)2  (er)
   Genes: A0A1D8PT33
   Evidence: PMID 11006294, 18296751

34. IPS phospholipase C, EC 3.1.4.-
   H2O + inositol phosphomannosylinositol phosphoceramide B' (C24) -> ceramide-2' (C24) + mannose-(1D-myo-inositol 1-phosphate)2  (er)
   Genes: A0A1D8PT33
   Evidence: PMID 11006294, 18296751

35. IPS phospholipase C, EC 3.1.4.-
   H2O + inositol phosphomannosylinositol phosphoceramide B' (C26) -> ceramide-2' (C26) + mannose-(1D-myo-inositol 1-phosphate)2  (er)
   Genes: A0A1D8PT33
   Evidence: PMID 11006294, 18296751

36. IPS phospholipase C, EC 3.1.4.-
   H2O + inositol phosphomannosylinositol phosphoceramide B (C24) -> ceramide-2 (C24) + mannose-(1D-myo-inositol 1-phosphate)2  (er)
   Genes: A0A1D8PT33
   Evidence: PMID 11006294, 18296751

37. IPS phospholipase C, EC 3.1.4.-
   H2O + inositol phosphomannosylinositol phosphoceramide B (C26) -> ceramide-2 (C26) + mannose-(1D-myo-inositol 1-phosphate)2  (er)
   Genes: A0A1D8PT33
   Evidence: PMID 11006294, 18296751

38. IPS phospholipase C, EC 3.1.4.-
   H2O + inositol phosphomannosylinositol phosphoceramide C (C24) -> ceramide-3 (C24) + mannose-(1D-myo-inositol 1-phosphate)2  (er)
   Genes: A0A1D8PT33
   Evidence: PMID 11006294, 18296751

39. IPS phospholipase C, EC 3.1.4.-
   H2O + inositol phosphomannosylinositol phosphoceramide C (C26) -> ceramide-3 (C26) + mannose-(1D-myo-inositol 1-phosphate)2  (er)
   Genes: A0A1D8PT33
   Evidence: PMID 11006294, 18296751

40. IPS phospholipase C, EC 3.1.4.-
   H2O + inositol phosphomannosylinositol phosphoceramide D (C24) -> ceramide-4 (C24) + mannose-(1D-myo-inositol 1-phosphate)2  (er)
   Genes: A0A1D8PT33
   Evidence: PMID 11006294, 18296751

41. IPS phospholipase C, EC 3.1.4.-
   H2O + inositol phosphomannosylinositol phosphoceramide D (C26) -> ceramide-4 (C26) + mannose-(1D-myo-inositol 1-phosphate)2  (er)
   Genes: A0A1D8PT33
   Evidence: PMID 11006294, 18296751

42. IPS phospholipase C, EC 3.1.4.-
   H2O + inositol-P-ceramide A (C24) -> 1D-myo-inositol 3-phosphate + ceramide-1 (C24) + 2 H+  (mitochondrion)
   Genes: A0A1D8PT33
   Evidence: PMID 17880915, 18296751
   Note: model.S(606,481) curated (PR #222)

43. IPS phospholipase C, EC 3.1.4.-
   H2O + inositol-P-ceramide A (C26) -> 1D-myo-inositol 3-phosphate + ceramide-1 (C26) + 2 H+  (mitochondrion)
   Genes: A0A1D8PT33
   Evidence: PMID 17880915, 18296751
   Note: model.S(606,482) curated (PR #222)

44. IPS phospholipase C, EC 3.1.4.-
   H2O + inositol-P-ceramide B' (C24) -> 1D-myo-inositol 3-phosphate + ceramide-2' (C24) + 2 H+  (mitochondrion)
   Genes: A0A1D8PT33
   Evidence: PMID 17880915, 18296751
   Note: model.S(606,483) curated (PR #222)

45. IPS phospholipase C, EC 3.1.4.-
   H2O + inositol-P-ceramide B' (C26) -> 1D-myo-inositol 3-phosphate + ceramide-2' (C26) + 2 H+  (mitochondrion)
   Genes: A0A1D8PT33
   Evidence: PMID 17880915, 18296751
   Note: model.S(606,484) curated (PR #222)

46. IPS phospholipase C, EC 3.1.4.-
   H2O + inositol-P-ceramide B (C24) -> 1D-myo-inositol 3-phosphate + ceramide-2 (C24) + 2 H+  (mitochondrion)
   Genes: A0A1D8PT33
   Evidence: PMID 17880915, 18296751
   Note: model.S(606,485) curated (PR #222)

47. IPS phospholipase C, EC 3.1.4.-
   H2O + inositol-P-ceramide B (C26) -> 1D-myo-inositol 3-phosphate + ceramide-2 (C26) + 2 H+  (mitochondrion)
   Genes: A0A1D8PT33
   Evidence: PMID 17880915, 18296751
   Note: model.S(606,486) curated (PR #222)

48. IPS phospholipase C, EC 3.1.4.-
   H2O + inositol-P-ceramide C (C24) -> 1D-myo-inositol 3-phosphate + ceramide-3 (C24) + 2 H+  (mitochondrion)
   Genes: A0A1D8PT33
   Evidence: PMID 17880915, 18296751
   Note: model.S(606,487) curated (PR #222)

49. IPS phospholipase C, EC 3.1.4.-
   H2O + inositol-P-ceramide C (C26) -> 1D-myo-inositol 3-phosphate + ceramide-3 (C26) + 2 H+  (mitochondrion)
   Genes: A0A1D8PT33
   Evidence: PMID 17880915, 18296751
   Note: model.S(606,488) curated (PR #222)

50. IPS phospholipase C, EC 3.1.4.-
   H2O + inositol-P-ceramide D (C24) -> 1D-myo-inositol 3-phosphate + ceramide-4 (C24) + 2 H+  (mitochondrion)
   Genes: A0A1D8PT33
   Evidence: PMID 17880915, 18296751
   Note: model.S(606,489) curated (PR #222)

51. IPS phospholipase C, EC 3.1.4.-
   H2O + inositol-P-ceramide D (C26) -> 1D-myo-inositol 3-phosphate + ceramide-4 (C26) + 2 H+  (mitochondrion)
   Genes: A0A1D8PT33
   Evidence: PMID 17880915, 18296751
   Note: model.S(606,490) curated (PR #222)

52. IPS phospholipase C, EC 3.1.4.-
   H2O + mannosylinositol phosphorylceramide A (C24) -> ceramide-1 (C24) + mannose-1D-myo-inositol 1-phosphate  (mitochondrion)
   Genes: A0A1D8PT33
   Evidence: PMID 17880915, 18296751

53. IPS phospholipase C, EC 3.1.4.-
   H2O + mannosylinositol phosphorylceramide A (C26) -> ceramide-1 (C26) + mannose-1D-myo-inositol 1-phosphate  (mitochondrion)
   Genes: A0A1D8PT33
   Evidence: PMID 17880915, 18296751

54. IPS phospholipase C, EC 3.1.4.-
   H2O + mannosylinositol phosphorylceramide B' (C24) -> ceramide-2' (C24) + mannose-1D-myo-inositol 1-phosphate  (mitochondrion)
   Genes: A0A1D8PT33
   Evidence: PMID 17880915, 18296751

55. IPS phospholipase C, EC 3.1.4.-
   H2O + mannosylinositol phosphorylceramide B' (C26) -> ceramide-2' (C26) + mannose-1D-myo-inositol 1-phosphate  (mitochondrion)
   Genes: A0A1D8PT33
   Evidence: PMID 17880915, 18296751

56. IPS phospholipase C, EC 3.1.4.-
   H2O + mannosylinositol phosphorylceramide B (C24) -> ceramide-2 (C24) + mannose-1D-myo-inositol 1-phosphate  (mitochondrion)
   Genes: A0A1D8PT33
   Evidence: PMID 17880915, 18296751

57. IPS phospholipase C, EC 3.1.4.-
   H2O + mannosylinositol phosphorylceramide B (C26) -> ceramide-2 (C26) + mannose-1D-myo-inositol 1-phosphate  (mitochondrion)
   Genes: A0A1D8PT33
   Evidence: PMID 17880915, 18296751

58. IPS phospholipase C, EC 3.1.4.-
   H2O + mannosylinositol phosphorylceramide C (C24) -> ceramide-3 (C24) + mannose-1D-myo-inositol 1-phosphate  (mitochondrion)
   Genes: A0A1D8PT33
   Evidence: PMID 17880915, 18296751

59. IPS phospholipase C, EC 3.1.4.-
   H2O + mannosylinositol phosphorylceramide C (C26) -> ceramide-3 (C26) + mannose-1D-myo-inositol 1-phosphate  (mitochondrion)
   Genes: A0A1D8PT33
   Evidence: PMID 17880915, 18296751

60. IPS phospholipase C, EC 3.1.4.-
   H2O + mannosylinositol phosphorylceramide D (C24) -> ceramide-4 (C24) + mannose-1D-myo-inositol 1-phosphate  (mitochondrion)
   Genes: A0A1D8PT33
   Evidence: PMID 17880915, 18296751

61. IPS phospholipase C, EC 3.1.4.-
   H2O + mannosylinositol phosphorylceramide D (C26) -> ceramide-4 (C26) + mannose-1D-myo-inositol 1-phosphate  (mitochondrion)
   Genes: A0A1D8PT33
   Evidence: PMID 17880915, 18296751

62. IPS phospholipase C, EC 3.1.4.-
   H2O + inositol phosphomannosylinositol phosphoceramide A (C24) -> ceramide-1 (C24) + mannose-(1D-myo-inositol 1-phosphate)2  (mitochondrion)
   Genes: A0A1D8PT33
   Evidence: PMID 17880915, 18296751

63. IPS phospholipase C, EC 3.1.4.-
   H2O + inositol phosphomannosylinositol phosphoceramide A (C26) -> ceramide-1 (C26) + mannose-(1D-myo-inositol 1-phosphate)2  (mitochondrion)
   Genes: A0A1D8PT33
   Evidence: PMID 17880915, 18296751

64. IPS phospholipase C, EC 3.1.4.-
   H2O + inositol phosphomannosylinositol phosphoceramide B' (C24) -> ceramide-2' (C24) + mannose-(1D-myo-inositol 1-phosphate)2  (mitochondrion)
   Genes: A0A1D8PT33
   Evidence: PMID 17880915, 18296751

65. IPS phospholipase C, EC 3.1.4.-
   H2O + inositol phosphomannosylinositol phosphoceramide B' (C26) -> ceramide-2' (C26) + mannose-(1D-myo-inositol 1-phosphate)2  (mitochondrion)
   Genes: A0A1D8PT33
   Evidence: PMID 17880915, 18296751

66. IPS phospholipase C, EC 3.1.4.-
   H2O + inositol phosphomannosylinositol phosphoceramide B (C24) -> ceramide-2 (C24) + mannose-(1D-myo-inositol 1-phosphate)2  (mitochondrion)
   Genes: A0A1D8PT33
   Evidence: PMID 17880915, 18296751

67. IPS phospholipase C, EC 3.1.4.-
   H2O + inositol phosphomannosylinositol phosphoceramide B (C26) -> ceramide-2 (C26) + mannose-(1D-myo-inositol 1-phosphate)2  (mitochondrion)
   Genes: A0A1D8PT33
   Evidence: PMID 17880915, 18296751

68. IPS phospholipase C, EC 3.1.4.-
   H2O + inositol phosphomannosylinositol phosphoceramide C (C24) -> ceramide-3 (C24) + mannose-(1D-myo-inositol 1-phosphate)2  (mitochondrion)
   Genes: A0A1D8PT33
   Evidence: PMID 17880915, 18296751

69. IPS phospholipase C, EC 3.1.4.-
   H2O + inositol phosphomannosylinositol phosphoceramide C (C26) -> ceramide-3 (C26) + mannose-(1D-myo-inositol 1-phosphate)2  (mitochondrion)
   Genes: A0A1D8PT33
   Evidence: PMID 17880915, 18296751

70. IPS phospholipase C, EC 3.1.4.-
   H2O + inositol phosphomannosylinositol phosphoceramide D (C24) -> ceramide-4 (C24) + mannose-(1D-myo-inositol 1-phosphate)2  (mitochondrion)
   Genes: A0A1D8PT33
   Evidence: PMID 17880915, 18296751

71. IPS phospholipase C, EC 3.1.4.-
   H2O + inositol phosphomannosylinositol phosphoceramide D (C26) -> ceramide-4 (C26) + mannose-(1D-myo-inositol 1-phosphate)2  (mitochondrion)
   Genes: A0A1D8PT33
   Evidence: PMID 17880915, 18296751

72. IPS phospholipase C, EC 3.1.4.-
   H2O + inositol-P-ceramide A (C24) -> 1D-myo-inositol 1-phosphate + ceramide-1 (C24) + 2 H+  (er)
   Genes: A0A1D8PT33
   Evidence: PMID 11006294, 18296751
   Note: model.S(602,511) curated (PR #222)

73. IPS phospholipase C, EC 3.1.4.-
   H2O + inositol-P-ceramide A (C26) -> 1D-myo-inositol 1-phosphate + ceramide-1 (C26) + 2 H+  (er)
   Genes: A0A1D8PT33
   Evidence: PMID 11006294, 18296751
   Note: model.S(602,512) curated (PR #222)

74. IPS phospholipase C, EC 3.1.4.-
   H2O + inositol-P-ceramide B' (C24) -> 1D-myo-inositol 1-phosphate + ceramide-2' (C24) + 2 H+  (er)
   Genes: A0A1D8PT33
   Evidence: PMID 11006294, 18296751
   Note: model.S(602,513) curated (PR #222)

75. IPS phospholipase C, EC 3.1.4.-
   H2O + inositol-P-ceramide B' (C26) -> 1D-myo-inositol 1-phosphate + ceramide-2' (C26) + 2 H+  (er)
   Genes: A0A1D8PT33
   Evidence: PMID 11006294, 18296751
   Note: model.S(602,514) curated (PR #222)

76. IPS phospholipase C, EC 3.1.4.-
   H2O + inositol-P-ceramide B (C24) -> 1D-myo-inositol 1-phosphate + ceramide-2 (C24) + 2 H+  (er)
   Genes: A0A1D8PT33
   Evidence: PMID 11006294, 18296751
   Note: model.S(602,515) curated (PR #222)

77. IPS phospholipase C, EC 3.1.4.-
   H2O + inositol-P-ceramide B (C26) -> 1D-myo-inositol 1-phosphate + ceramide-2 (C26) + 2 H+  (er)
   Genes: A0A1D8PT33
   Evidence: PMID 11006294, 18296751
   Note: model.S(602,516) curated (PR #222)

78. IPS phospholipase C, EC 3.1.4.-
   H2O + inositol-P-ceramide C (C24) -> 1D-myo-inositol 1-phosphate + ceramide-3 (C24) + 2 H+  (er)
   Genes: A0A1D8PT33
   Evidence: PMID 11006294, 18296751
   Note: model.S(602,517) curated (PR #222)

79. IPS phospholipase C, EC 3.1.4.-
   H2O + inositol-P-ceramide C (C26) -> 1D-myo-inositol 1-phosphate + ceramide-3 (C26) + 2 H+  (er)
   Genes: A0A1D8PT33
   Evidence: PMID 11006294, 18296751
   Note: model.S(602,518) curated (PR #222)

80. IPS phospholipase C, EC 3.1.4.-
   H2O + inositol-P-ceramide D (C24) -> 1D-myo-inositol 1-phosphate + ceramide-4 (C24) + 2 H+  (er)
   Genes: A0A1D8PT33
   Evidence: PMID 11006294, 18296751
   Note: model.S(602,519) curated (PR #222)

81. IPS phospholipase C, EC 3.1.4.-
   H2O + inositol-P-ceramide D (C26) -> 1D-myo-inositol 1-phosphate + ceramide-4 (C26) + 2 H+  (er)
   Genes: A0A1D8PT33
   Evidence: PMID 11006294, 18296751
   Note: model.S(602,520) curated (PR #222)

82. 2-Propyn-1-al:NAD+ oxidoreductase, EC 1.2.1.3
   H2O + NAD + 2-Propynal <-> 2 H+ + NADH + Propynoate  (cytosol)
   Genes: A0A1D8PC76
   Note: added after new annotation (PR #142)

83. 3alpha,7alpha-Dihydroxy-5beta-cholestan-26-al:NAD+ oxidoreductase, EC 1.2.1.3
   H2O + NAD + 3alpha,7alpha-Dihydroxy-5beta-cholestan-26-al <-> 2 H+ + NADH + 3alpha,7alpha-Dihydroxy-5beta-cholestanate  (cytosol)
   Genes: A0A1D8PC76
   Note: added after new annotation (PR #142)

Subsystem: Sphingolipid metabolism